Exchange and demand reactions in Sutterella wadsworthensis
Subsystem of Sutterella_wadsworthensis_2_1_59BFAA_SEED_model (LuisSoares/MMinte), a genome-scale metabolic model of Sutterella wadsworthensis. It holds 111 reactions.

Boundary reactions, extracellular_0, both ways: H+; Fumarate; Succinate; L-methionine R-oxide; Pb; L-alanylglycine; ala-L-Thr-L; PPi; Putrescine; ala-L-glu-L; Salicin; L-Proline; Na+; Cd2+; Cbl; GLUM; D-Fructose; Glycerol-3-phosphate; H2O; L-Glutamate; Cu2+; D-Mannitol; L-Leucine; Cys-Gly; NH3; hexanesulfonate; Fe2+; Maltose; Gly-Met; Phosphate; L-Methionine; Palmitate; ala-L-asp-L; Sucrose; L-Isoleucine; ethanesulfonate; Dulcose; Taurine; Gly-Phe; PAN; Ferrichrome; D-Methionine; L-Aspartate; N-Acetyl-D-glucosamine; L-Alanine; Gly-Cys; Ursin; Gly-Gln; L-Asparagine; Citrate; fe3; Sorbitol; Vitamin B12r; D-Alanine; Glycine; Mg; L-Malate; K+; D-Mannose; Isethionate; Ornithine; butanesulfonate; L-Lysine; Zn2+; Formate; Gly-Tyr; Myristic acid; 2-Demethylmenaquinol 8; 2-Demethylmenaquinone 8; L-Methionine S-oxide; 2-Oxoglutarate; Hg2+; Ala-Leu; L-Cysteate; gly-asp-L; D-Glucose; MOPS; TRHL; HYXN; Sulfoacetate; gly-pro-L; Sulfate; Gly-Leu; O2; Vitamin B12; gly-glu-L; L-Valine; methanesulfonate; Ala-Gln; L-Glutamine; met-L-ala-L; gly-asn-L; Menaquinol 8; Menaquinone 8; ocdca; Ala-His; CO2; Co2+; L-Tryptophan; Thiamine phosphate; Folate; Niacin; Heme; L-Phenylalanine; Cl-; Riboflavin; L-Tyrosine; Uracil; Ca2+; Mn2+.

Boundary reactions, cytosol_0, both ways: Biomass.